One subsystem of AGORA2 Pseudomonas fluorescens A506, a genome-scale metabolic model of Pseudomonas fluorescens A506, version 2.01: 12 reactions and 12 genes.
Reactions are grouped by the subsystem they have in other AGORA2 strains.

1. adenylsuccinate lyase, EC 4.3.2.2
   N6-(1,2-Dicarboxyethyl)-AMP <=> AMP + Fumarate  (cytoplasm)
   Genes: PFLA506_RS12020 or PFLA506_RS15820
   Rhea 16856; KEGG R01083; MetaNetX MNXR95493

2. adenylosuccinate lyase, EC 4.3.2.2
   (S)-2-[5-Amino-1-(5-phospho-D-ribosyl)imidazole-4-carboxamido]succinate <=> 5-Amino-1-(5-Phospho-D-ribosyl)imidazole-4-carboxamide + Fumarate  (cytoplasm)
   Genes: PFLA506_RS15820 or PFLA506_RS12020
   MetaNetX MNXR95494

3. Phosphoribosylaminoimidazolecarboxamide Formyltransferase, EC 2.1.2.3
   10-Formyltetrahydrofolate + 5-Amino-1-(5-Phospho-D-ribosyl)imidazole-4-carboxamide <=> 5-Formamido-1-(5-phospho-D-ribosyl)imidazole-4-carboxamide + 5,6,7,8-Tetrahydrofolate  (cytoplasm)
   Genes: PFLA506_RS02930 and PFLA506_RS02930
   Rhea 22195; KEGG R04560; MetaNetX MNXR95639

4. IMP Cyclohydrolase, EC 2.1.2.3, 3.5.4.10
   H2O + IMP <=> 5-Formamido-1-(5-phospho-D-ribosyl)imidazole-4-carboxamide  (cytoplasm)
   Genes: PFLA506_RS02930 and PFLA506_RS02930
   Rhea 18448; KEGG R01127; MetaNetX MNXR100783

5. Glutamine Phosphoribosyldiphosphate Amidotransferase, EC 2.4.2.14
   L-glutamine + H2O + 5-Phospho-alpha-D-ribose 1-diphosphate => L-glutamate + Diphosphate + 5-Phospho-beta-D-ribosylamine  (cytoplasm)
   Genes: PFLA506_RS17300
   Rhea 14908; KEGG R01072; MetaNetX MNXR100287

6. phosphoribosylglycinamide synthetase, EC 6.3.4.13
   ATP + Glycine + 5-Phospho-beta-D-ribosylamine => ADP + N1-(5-Phospho-D-ribosyl)glycinamide + H+ + phosphate  (cytoplasm)
   Genes: PFLA506_RS02925
   MetaNetX MNXR69784

7. phosphoribosylglycinamide formyltransferase, irreversible, EC 2.1.2.2
   10-Formyltetrahydrofolate + N1-(5-Phospho-D-ribosyl)glycinamide => N2-Formyl-N1-(5-phospho-D-ribosyl)glycinamide + H+ + 5,6,7,8-Tetrahydrofolate  (cytoplasm)
   Genes: PFLA506_RS18805
   MetaNetX MNXR2551

8. Phosphoribosylformylglycinamidine Synthase, EC 6.3.5.3
   ATP + N2-Formyl-N1-(5-phospho-D-ribosyl)glycinamide + L-glutamine + H2O => ADP + 2-(Formamido)-N1-(5-phospho-D-ribosyl)acetamidine + L-glutamate + H+ + phosphate  (cytoplasm)
   Genes: PFLA506_RS21445 and unknown gene and PFLA506_RS21445
   MetaNetX MNXR103165

9. phosphoribosylaminoimidazole synthase, EC 6.3.3.1
   ATP + 2-(Formamido)-N1-(5-phospho-D-ribosyl)acetamidine => ADP + 5-amino-1-(5-phospho-D-ribosyl)imidazole + 2 H+ + phosphate  (cytoplasm)
   Genes: PFLA506_RS18800
   MetaNetX MNXR103157

10. Phosphoribosylaminoimidazole carboxylase, EC 4.1.1.21
   5-amino-1-(5-phospho-D-ribosyl)imidazole + ATP + Bicarbonate => 5-amino-1-(5-phospho-D-ribosyl)imidazole-4-carboxylate + ADP + H+ + phosphate  (cytoplasm)
   Genes: PFLA506_RS26380 and PFLA506_RS26375
   MetaNetX MNXR79878

11. phosphoribosylaminoimidazolesuccinocarboxamide synthase, EC 6.3.2.6
   5-amino-1-(5-phospho-D-ribosyl)imidazole-4-carboxylate + L-aspartate + ATP => (S)-2-[5-Amino-1-(5-phospho-D-ribosyl)imidazole-4-carboxamido]succinate + ADP + H+ + phosphate  (cytoplasm)
   Genes: PFLA506_RS07015
   MetaNetX MNXR103158

12. GAR transformylase-T, EC 2.1.2.-
   ATP + Formate + N1-(5-Phospho-D-ribosyl)glycinamide => ADP + N2-Formyl-N1-(5-phospho-D-ribosyl)glycinamide + H+ + phosphate  (cytoplasm)
   Genes: PFLA506_RS21375
   MetaNetX MNXR2552

Genes: PFLA506_RS12020, PFLA506_RS15820, PFLA506_RS02930, PFLA506_RS26380, PFLA506_RS26375, PFLA506_RS18805, PFLA506_RS21375, PFLA506_RS17300, PFLA506_RS02925, PFLA506_RS18800, PFLA506_RS07015, PFLA506_RS21445

Subsystem: Purine synthesis